filtered-Reactions.tbl (DriesClose/Validation-PaRMMoSaHN): UDP-N-acetylmuramoyl-pentapeptide biosynthesis I (meso-diaminopimelate containing)
Organism: an organism or community that the file does not name
10 reactions and 9 genes.

1. glutamate racemase, EC 5.1.1.3
   L-Glutamate <=> D-Glutamate  (cytosol)
   Genes: NOEMGP_17060

2. UDP-N-acetylmuramoyl-L-alanine:D-glutamate ligase(ADP-forming), EC 6.3.2.9
   ATP + D-Glutamate + UDP-N-acetylmuramoyl-L-alanine => H+ + ADP + Phosphate + UDP-N-acetylmuramoyl-L-alanyl-D-glutamate  (cytosol)
   Genes: NOEMGP_05085

3. UDP-N-acetylmuramoyl-L-alanyl-D-glutamate:(L)-meso-2,6-diaminoheptanedioate gamma-ligase (ADP-forming), EC 6.3.2.13
   ATP + meso-2,6-Diaminopimelate + UDP-N-acetylmuramoyl-L-alanyl-D-glutamate => H+ + ADP + Phosphate + UDP-N-acetylmuramoyl-L-alanyl-D-gamma-glutamyl-meso-2-6-diaminopimelate  (cytosol)
   Genes: NOEMGP_01920

4. UDP-N-acetylmuramoyl-L-alanyl-D-glutamyl-meso-2,6-diaminoheptanedioate:D-alanyl-D-alanine ligase(ADP-forming), EC 6.3.2.10
   ATP + Ala-Ala + UDP-N-acetylmuramoyl-L-alanyl-D-gamma-glutamyl-meso-2-6-diaminopimelate => H+ + ADP + Phosphate + UDP-N-acetylmuramoyl-L-alanyl-D-glutamyl-6-carboxy-L-lysyl-D-alanyl- D-alanine  (cytosol)
   Genes: NOEMGP_01925

5. Phosphoenolpyruvate:UDP-N-acetyl-D-glucosamine 1-carboxyvinyl-transferase, EC 2.5.1.7
   Phosphoenolpyruvate + UDP-N-acetylglucosamine => Phosphate + UDP-N-acetylglucosamine enolpyruvate  (cytosol)
   Genes: NOEMGP_05075 or NOEMGP_15405

6. UDP-N-acetylmuramate:NADP+ oxidoreductase, EC 1.3.1.98, 1.1.1.158
   H+ + NADH + UDP-N-acetylglucosamine enolpyruvate => NAD + UDP-MurNAc  (cytosol)
   Genes: NOEMGP_18610

7. UDP-N-acetylmuramate:L-alanine ligase (ADP-forming), EC 6.3.2.8
   ATP + L-Alanine + UDP-MurNAc => H+ + ADP + Phosphate + UDP-N-acetylmuramoyl-L-alanine  (cytosol)
   Genes: NOEMGP_12950

8. UDP-N-acetylmuramate:NADP+ oxidoreductase, EC 1.3.1.98, 1.1.1.158
   H+ + NADPH + UDP-N-acetylglucosamine enolpyruvate => NADP + UDP-MurNAc  (cytosol)
   Genes: NOEMGP_18610

9. D-AlanineD-Alanine ligase (ADP-forming), EC 6.3.2.4
   ATP + 2 D-Alanine => H+ + ADP + Phosphate + Ala-Ala  (cytosol)
   Genes: NOEMGP_17055

10. UDP-N-acetylmuramoyl-L-alanyl-D-glutamyl-L-lysine:alanyl-D-alanine ligase (ADP-forming), EC 6.3.2.10
   ATP + Ala-Ala + UDP-N-acetylmuramoyl-L-alanyl-D-glutamyl-L-lysine => H+ + ADP + Phosphate + UDP-N-acetylmuramoyl-L-alanyl-D-glutamyl-L-lysyl-D-alanyl-D-alanine  (cytosol)
   Genes: NOEMGP_01925

Genes: NOEMGP_17060, NOEMGP_05075, NOEMGP_15405, NOEMGP_17055, NOEMGP_05085, NOEMGP_01920, NOEMGP_18610, NOEMGP_12950, NOEMGP_01925